# De Novo Triacylglycerol Biosynthesis TG(i-21:0/i-14:0/i-13:0) (SMP0041307, PW042211)

Organism: Homo sapiens
Category: Metabolic

## Reactions
1. NADH + Dihydroxyacetone phosphate + Hydrogen Ion => NAD + Glycerol 3-phosphate; catalysed by Glycerol-3-phosphate dehydrogenase [NAD(+)], cytoplasmic (GPD1)
2. Isoheneicosanoyl-CoA + Glycerol 3-phosphate => Coenzyme A + LPA(i-21:0/0:0); catalysed by Glycerol-3-phosphate acyltransferase 1, mitochondrial (GPAM)
3. LPA(i-21:0/0:0) + Isotetradecanoyl-CoA => Coenzyme A + PA(i-21:0/i-14:0); catalysed by 1-acyl-sn-glycerol-3-phosphate acyltransferase alpha (AGPAT1)
4. Water + PA(i-21:0/i-14:0) => DG(i-21:0/i-14:0/0:0) + Phosphate; catalysed by Phosphatidate phosphatase LPIN1 (LPIN1)
5. Isotridecanoyl-CoA + DG(i-21:0/i-14:0/0:0) => Coenzyme A + TG(i-21:0/i-14:0/i-13:0); catalysed by Diacylglycerol O-acyltransferase 1 (DGAT1)

## Linked pathways
Glycolysis via Dihydroxyacetone phosphate

## Proteins
Glycerol-3-phosphate acyltransferase 1, mitochondrial (GPAM, Q9HCL2); Glycerol-3-phosphate dehydrogenase [NAD(+)], cytoplasmic (GPD1, P21695); 1-acyl-sn-glycerol-3-phosphate acyltransferase alpha (AGPAT1, Q99943); Diacylglycerol O-acyltransferase 1 (DGAT1, O75907); Phosphatidate phosphatase LPIN1 (LPIN1, Q14693)

## Metabolites
Coenzyme A; DG(i-21:0/i-14:0/0:0); Dihydroxyacetone phosphate; Glycerol 3-phosphate; Hydrogen Ion; Isoheneicosanoyl-CoA; Isotetradecanoyl-CoA; Isotridecanoyl-CoA; LPA(i-21:0/0:0); NAD; NADH; PA(i-21:0/i-14:0); Phosphate; TG(i-21:0/i-14:0/i-13:0); Water

## Description
A triglyceride (TG, triacylglycerol, TAG, or triacylglyceride) is an ester derived from glycerol and three fatty acids. Triglycerides are the main constituents of body fat in humans and other animals, as well as vegetable fat. They are also present in the blood to enable the bidirectional transference of adipose fat and blood glucose from the liver, and are a major component of human skin oils. (Wikipedia) De novo biosynthesis of triglycerides is also known as the phosphatidic acid pathway, and it is mainly associated with the liver and adipose tissue. All membrane-localized enzymes are coloured dark green in the image. First, dihydroxyacetone phosphate (or glycerone phosphate) from glycolysis is used by the cytosolic enzyme glycerol-3-phosphate dehydrogenase [NAD(+)] to synthesize sn-glycerol 3-phosphate. Second, the mitochondrial outer membrane enzyme glycerol-3-phosphate acyltransferase esterifies an acyl-group to the sn-1 position of sn-glycerol 3-phosphate to form 1-acyl-sn-glycerol 3-phosphate (lysophosphatidic acid or LPA). The next three steps are localized to the endoplasmic reticulum membrane. The enzyme 1-acyl-sn-glycerol-3-phosphate acyltransferase converts LPA into phosphatidic acid (1,2-diacyl-sn-glycerol 3-phosphate) by esterifying an acyl-group to the sn-2 position of the glycerol backbone. Next, magnesium-dependent phosphatidate phosphatase catalyzes the conversion of phosphatidic acid into diacylglycerol. Last, the enzyme diacylglycerol O-acyltransferase synthesizes triacylglycerol from diacylglycerol and a fatty acyl-CoA.

## References
PMID 18238778, PMID 21873652, PMID 16214399, PMID 8944226, PMID 24549054, PMID 7772607, PMID 14702039, PMID 17974005